Tryptophan metabolism in Agrobacterium tumefaciens F2
Subsystem of AGORA 1.03 Agrobacterium tumefaciens F2, a genome-scale metabolic model of Agrobacterium tumefaciens F2. It holds 9 reactions and 12 genes.

reaction | equation | compartment | EC | gene rule | PMID
ACACT1r: Acetyl Coenzyme A C-Acetyltransferase | 2 Acetyl-CoA ⇌ Acetoacetyl-CoA + Coenzyme A | cytosol | 2.3.1.9 | (g.23531.CDS.291 or g.23531.CDS.956 or g.23531.CDS.4086) or (g.23531.CDS.4086 or g.23531.CDS.956 or g.23531.CDS.3821 or g.23531.CDS.4224 or g.23531.CDS.291 or g.23531.CDS.5091) | -
ANS: anthranilate synthase | chorismate + L-glutamine → anthranilate + L-glutamate(1-) + proton + pyruvate | cytosol | 4.1.3.27 | 1050720.3.peg.1543 | -
ANPRT: anthranilate phosphoribosyltransferase | anthranilate + 5-Phospho-alpha-D-ribose 1-diphosphate → Diphosphate + N-(5-Phospho-D-ribosyl)anthranilate | cytosol | 2.4.2.18 | 1050720.3.peg.2169 | -
PRAI: phosphoribosylanthranilate isomerase | N-(5-Phospho-D-ribosyl)anthranilate ⇌ 1-(2-Carboxyphenylamino)-1-deoxy-D-ribulose 5-phosphate | cytosol | 5.3.1.24 | 1050720.3.peg.653 | -
IGPS: indole-3-glycerol-phosphate synthase | 1-(2-Carboxyphenylamino)-1-deoxy-D-ribulose 5-phosphate + proton → C-(3-Indolyl)-glycerol 3-phosphate + carbon dioxide + Water | cytosol | 4.1.1.48 | 1050720.3.peg.2168 | -
TRPS1: tryptophan synthase (indoleglycerol phosphate) | C-(3-Indolyl)-glycerol 3-phosphate + L-serine → Glyceraldehyde 3-phosphate + Water + L-tryptophan | cytosol | 4.2.1.20 | 1050720.3.peg.654 or 1050720.3.peg.655 | -
TRPS3: tryptophan synthase (indoleglycerol phosphate) | C-(3-Indolyl)-glycerol 3-phosphate → Glyceraldehyde 3-phosphate + Indole | cytosol | 4.1.2.8, 4.2.1.20 | 1050720.3.peg.654 or 1050720.3.peg.655 | -
TRPS2: tryptophan synthase (indole) | Indole + L-serine → Water + L-tryptophan | cytosol | 4.2.1.122, 4.2.1.20 | 1050720.3.peg.654 or 1050720.3.peg.655 | -
ANS2: anthranilate synthase 2 | chorismate + Ammonium → anthranilate + Water + proton + pyruvate | cytosol | 4.1.3.27 | 1050720.3.peg.1543 | -

Genes: g.23531.CDS.291, g.23531.CDS.956, g.23531.CDS.4086, g.23531.CDS.3821, g.23531.CDS.4224, g.23531.CDS.5091, 1050720.3.peg.2169, 1050720.3.peg.1543, 1050720.3.peg.2168, 1050720.3.peg.653, 1050720.3.peg.654, 1050720.3.peg.655